GCA_900537995.1 (dienerlab/2026_strain_course): S-adenosyl-L-methionine salvage I
Organism: an organism or community that the file does not name
6 reactions and 3 genes.

1. S-(5-deoxy-D-ribos-5-yl)-L-homocysteine homocysteine-lyase, EC 4.4.1.21
   H2O + S-Ribosylhomocysteine ⇌ Homocysteine + D-Ribose  (cytosol)
   Genes: LR027880_1_3015

2. 5-Methyltetrahydropteroyltri-L-glutamate:L-homocysteine S-methyltransferase, EC 2.1.1.14
   Homocysteine + 5-Methyltetrahydropteroyltri-L-glutamate → L-Methionine + Tetrahydropteroyltri-L-glutamate  (cytosol)

3. ATP:L-methionine S-adenosyltransferase, EC 2.5.1.6
   H2O + ATP + L-Methionine → PPi + Phosphate + H+ + S-Adenosyl-L-methionine  (cytosol)
   Genes: LR027880_1_3398

4. 5-methyltetrahydropteroyltri-L-glutamate:L-selenohomocysteine Se-methyltransferase, EC 2.1.1.13
   5-Methyltetrahydropteroyltri-L-glutamate + Selenohomocysteine ⇌ Tetrahydropteroyltri-L-glutamate + Selenomethionine  (cytosol)
   Genes: LR027880_1_3071

5. ATP:L-selenomethione S-adenosyltransferase, EC 2.5.1.6
   H2O + ATP + Selenomethionine → PPi + Phosphate + H+ + Se-Adenosylselenomethionine  (cytosol)
   Genes: LR027880_1_3398

6. S-ribosylhomocysteine lyase, EC 4.4.1.21
   S-Ribosylhomocysteine ⇌ Homocysteine + 4-5-dihydroxy-2-3-pentanedione  (cytosol)
   Genes: LR027880_1_3015

Genes: LR027880_1_3398, LR027880_1_3015, LR027880_1_3071